One subsystem of 1676614.3 (emmamglass/ProbioticsAndWomensHealth), a genome-scale metabolic model of Xylanibacter rarus: 4 reactions and 2 genes.
The model file names no subsystems; reactions are grouped by the subsystem or pathway that their identifiers have in BiGG, VMH, KEGG or MetaCyc, so a group may be only a fragment of its pathway.
The model names genes by KEGG entries, such as thc:TCCBUS3UF1_17280. These are probably homologs, not this organism's own genes.

- 2-Chloro-5-methyl-cis-dienelactone + H2O ⇌ 2-Chloro-5-methylmaleylacetate + H+ in the cytosol. Dienelactone Hydrolase (EC 3.1.1.45), encoded by thc:TCCBUS3UF1_17280.
- 3-Chloro-2-methylmaleylacetate + H+ → 3-Chloro-2-methyldienelactone + H2O in the cytosol. Dienelactone Hydrolase (EC 3.1.1.45), encoded by thc:TCCBUS3UF1_17280.
- Phenylcarbinol + H2O + Oxidizedferredoxin ⇌ Toluol + O2 + 2 H+ + Reducedferredoxin in the cytosol. toluene, ferredoxin:oxygen oxidoreductase (EC 1.14.13.-, 1.14.15.-), encoded by mbs:MRBBS_1308.
- NADPH + O2 + H+ + Toluol → m-Cresol + H2O + NADP in the cytosol. Toluene,Nadph:Oxogen Oxidoreductase (3-Hydroxylating) (EC 1.14.13.-), encoded by mbs:MRBBS_1308.

Genes: thc:TCCBUS3UF1_17280, mbs:MRBBS_1308

Subsystem: Toluene degradation